One subsystem of KBase model GCF_000025905.1, a genome-scale metabolic model of Coraliomargarita akajimensis DSM 45221: 16 reactions and 18 genes.
The model file names no subsystems; reactions are grouped by the subsystem or pathway that their identifiers have in BiGG, VMH, KEGG or MetaCyc, so a group may be only a fragment of its pathway.

1. ATP:L-aspartate 4-phosphotransferase, EC 2.7.2.4
   ATP + L-Aspartate <=> ADP + 4-Phospho-L-aspartate  (cytosol)
   Genes: CAKA_RS12945

2. L-Aspartate-4-semialdehyde:NADP+ oxidoreductase (phosphorylating), EC 1.2.1.11
   NADPH + H+ + 4-Phospho-L-aspartate => NADP + Phosphate + L-Aspartate4-semialdehyde  (cytosol)
   Genes: CAKA_RS04295

3. L-Homoserine:NAD+ oxidoreductase, EC 1.1.1.3
   NAD + L-Homoserine <=> NADH + H+ + L-Aspartate4-semialdehyde  (cytosol)
   Genes: CAKA_RS12930 and CAKA_RS01930

4. L-Homoserine:NADP+ oxidoreductase, EC 1.1.1.3
   NADP + L-Homoserine <=> NADPH + H+ + L-Aspartate4-semialdehyde  (cytosol)
   Genes: CAKA_RS12930 and CAKA_RS01930

5. ATP:(R)-glycerate 3-phosphotransferase, EC 2.7.1.31
   ATP + Glycerate <=> ADP + H+ + 3-Phosphoglycerate  (cytosol)
   Genes: CAKA_RS08590

6. 3-Phospho-D-glycerate:NAD+ 2-oxidoreductase, EC 1.1.1.95
   NAD + 3-Phosphoglycerate <=> NADH + H+ + 3-Phosphonooxypyruvate  (cytosol)
   Genes: CAKA_RS14225 and CAKA_RS12915

7. 3-Phosphoserine:2-oxoglutarate aminotransferase, EC 2.6.1.52
   2-Oxoglutarate + phosphoserine <=> L-Glutamate + 3-Phosphonooxypyruvate  (cytosol)
   Genes: CAKA_RS04400

8. ATP:L-homoserine O-phosphotransferase, EC 2.7.1.39
   ATP + L-Homoserine <=> ADP + H+ + O-Phospho-L-homoserine  (cytosol)
   Genes: CAKA_RS00800 and CAKA_RS09345

9. O-phospho-L-homoserine phosphate-lyase (adding water;L-threonine-forming), EC 4.2.3.1, 4.2.99.2
   H2O + O-Phospho-L-homoserine => Phosphate + L-Threonine  (cytosol)
   Genes: CAKA_RS12955

10. L-threonine ammonia-lyase (2-oxobutanoate-forming), EC 4.3.1.19
   L-Threonine => NH3 + 2-Oxobutyrate  (cytosol)
   Genes: CAKA_RS13710

11. O-phospho-L-serine phosphohydrolase, EC 3.1.3.3
   H2O + phosphoserine => Phosphate + L-Serine  (cytosol)
   Genes: CAKA_RS09345

12. 5,10-Methylenetetrahydrofolate:glycine hydroxymethyltransferase, EC 2.1.2.1
   H2O + Glycine + 5-10-Methylenetetrahydrofolate <=> L-Serine + Tetrahydrofolate  (cytosol)
   Genes: CAKA_RS11955

13. L-serine hydro-lyase [adding 1-C-(indol-3-yl)glycerol 3-phosphate; L-tryptophan and glyceraldehyde-3-phosphate-forming], EC 4.2.1.20
   L-Serine + Indoleglycerol phosphate => H2O + L-Tryptophan + Glyceraldehyde3-phosphate  (cytosol)
   Genes: CAKA_RS07475 and CAKA_RS09220

14. S-aminomethyldihydrolipoylprotein:(6S)-tetrahydrofolate aminomethyltransferase (ammonia-forming), EC 2.1.2.10
   Tetrahydrofolate + S-Aminomethyldihydrolipoylprotein => NH3 + 5-10-Methylenetetrahydrofolate + Dihydrolipolprotein  (cytosol)
   Genes: CAKA_RS07595 and CAKA_RS09160

15. dihydrolipoylprotein:NAD+ oxidoreductase, EC 1.8.1.4
   NAD + Dihydrolipolprotein <=> NADH + H+ + Lipoylprotein  (cytosol)
   Genes: (CAKA_RS07595 and CAKA_RS09155) or CAKA_RS07595

16. glycine:lipoylprotein oxidoreductase (decarboxylating and acceptor-aminomethylating), EC 1.4.4.2
   Glycine + H+ + Lipoylprotein => CO2 + S-Aminomethyldihydrolipoylprotein  (cytosol)
   Genes: CAKA_RS09155

Genes: CAKA_RS07595, CAKA_RS09155, CAKA_RS12945, CAKA_RS08590, CAKA_RS11955, CAKA_RS12930, CAKA_RS01930, CAKA_RS04295, CAKA_RS13710, CAKA_RS00800, CAKA_RS09345, CAKA_RS12955, CAKA_RS14225, CAKA_RS12915, CAKA_RS09160, CAKA_RS07475, CAKA_RS09220, CAKA_RS04400

Subsystem: Glycine, serine and threonine metabolism